One subsystem of KBase model GCF_000215105.1, a genome-scale metabolic model of Isoptericola variabilis 225: 21 reactions and 17 genes.
The model file names no subsystems; reactions are grouped by the subsystem or pathway that their identifiers have in BiGG, VMH, KEGG or MetaCyc, so a group may be only a fragment of its pathway.

reaction | equation | compartment | EC | gene rule | PMID
L-Arginine iminohydrolase | H2O + L-Arginine -> NH3 + Citrulline | cytosol | 3.5.3.6 | ISOVA_RS09285 | -
D-Proline:oxygen oxidoreductase (deaminating) | O2 + D-Proline -> H2O2 + H+ + 1-Pyrroline-2-carboxylate | cytosol | 1.4.3.3 | ISOVA_RS00925 | -
cis-4-Hydroxy-D-proline:oxygen oxidoreductase (deaminating) | O2 + cis-4-Hydroxy-D-proline -> H2O2 + H+ + 1-Pyrroline-4-hydroxy-2-carboxylate | cytosol | 1.4.3.3 | ISOVA_RS00925 | -
trans-4-Hydroxy-L-proline:(acceptor) oxidoreductase | FAD + trans-4-Hydroxy-L-proline <-> FADH2 + 3-Hydroxy-L-1-pyrroline-5-carboxylate | cytosol | 1.5.-.- | ISOVA_RS12295 | -
Agmatine amidinohydrolase | H2O + Agmatine -> Urea + Putrescine | cytosol | 3.5.3.11 | ISOVA_RS11455 and ISOVA_RS11450 | -
4-Aminobutyraldehyde:NAD+ oxidoreductase | H2O + NADP + 4-Aminobutanal -> NADPH + 2 H+ + GABA | cytosol | 1.2.1.3 | ISOVA_RS03635 and ISOVA_RS04315 and ISOVA_RS12000 | -
4-aminobutanal:NAD+ 1-oxidoreductase | H2O + NAD + 4-Aminobutanal -> NADH + 2 H+ + GABA | cytosol | 1.2.1.-, 1.2.1.19, 1.2.1.3 | ISOVA_RS03635 and ISOVA_RS04315 and ISOVA_RS12000 | -
ATP:L-glutamate 5-phosphotransferase | ATP + L-Glutamate <-> ADP + L-Glutamyl 5-phosphate | cytosol | 2.7.2.11 | ISOVA_RS10395 | -
L-glutamate-5-semialdehyde:NADP+ 5-oxidoreductase (phosphorylating) | NADPH + H+ + L-Glutamyl 5-phosphate -> NADP + Phosphate + L-Glutamate5-semialdehyde | cytosol | 1.2.1.41 | ISOVA_RS10385 | -
L-glutamate 5-semialdehyde dehydratase (spontaneous) | L-Glutamate5-semialdehyde -> H2O + H+ + 1-Pyrroline-5-carboxylate | cytosol | - | - | -
Proline dehydrogenase | FAD + L-Proline <-> FADH2 + 1-Pyrroline-5-carboxylate | cytosol | 1.5.99.8 | ISOVA_RS12295 | -
L-Proline:NADP+ 5-oxidoreductase | NADP + L-Proline <-> NADPH + 2 H+ + 1-Pyrroline-5-carboxylate | cytosol | 1.5.1.2 | ISOVA_RS02730 | -
L-Proline:NAD+ 5-oxidoreductase | NAD + L-Proline <-> NADH + 2 H+ + 1-Pyrroline-5-carboxylate | cytosol | 1.5.1.2 | ISOVA_RS02730 | -
L-Glutamate 5-semialdehyde:NAD+ oxidoreductase | H2O + NAD + L-Glutamate5-semialdehyde -> NADH + L-Glutamate + 2 H+ | cytosol | 1.2.1.88, 1.5.1.12 | ISOVA_RS12295 | -
Acetyl-CoA:L-glutamate N-acetyltransferase | Acetyl-CoA + L-Glutamate -> CoA + H+ + N-Acetyl-L-glutamate | cytosol | 2.3.1.1 | ISOVA_RS11375 | -
N2-Acetyl-L-ornithine:L-glutamate N-acetyltransferase | L-Glutamate + N-Acetylornithine <-> Ornithine + N-Acetyl-L-glutamate | cytosol | 2.3.1.35 | ISOVA_RS11375 and ISOVA_RS06740 | -
L-ornithine ammonia-lyase (cyclizing; L-proline-forming) | Ornithine <-> NH3 + L-Proline | cytosol | 4.3.1.12 | ISOVA_RS14830 | -
Carbamoyl-phosphate:L-ornithine carbamoyltransferase | Ornithine + Carbamoylphosphate -> Phosphate + H+ + Citrulline | cytosol | 2.1.3.3 | ISOVA_RS06755 | -
L-ornithine carboxy-lyase (putrescine-forming) | Ornithine + H+ -> CO2 + Putrescine | cytosol | 4.1.1.17 | - | -
ATP:N-acetyl-L-glutamate 5-phosphotransferase | ATP + N-Acetyl-L-glutamate <-> ADP + n-acetylglutamyl-phosphate | cytosol | 2.7.2.8 | ISOVA_RS06745 | -
N-acetyl-L-glutamate-5-semialdehyde:NADP+ 5-oxidoreductase (phosphrylating) | NADPH + H+ + n-acetylglutamyl-phosphate -> NADP + Phosphate + 2-Acetamido-5-oxopentanoate | cytosol | 1.2.1.38 | ISOVA_RS06735 | -

Genes: ISOVA_RS10395, ISOVA_RS11375, ISOVA_RS06740, ISOVA_RS09285, ISOVA_RS14830, ISOVA_RS12295, ISOVA_RS00925, ISOVA_RS06745, ISOVA_RS02730, ISOVA_RS11455, ISOVA_RS11450, ISOVA_RS03635, ISOVA_RS04315, ISOVA_RS12000, ISOVA_RS10385, ISOVA_RS06735, ISOVA_RS06755

Subsystem: Arginine and proline metabolism